AGORA2 Staphylococcus aureus M1228: Nucleotide interconversion
Organism: Staphylococcus aureus M1228
67 reactions and 30 genes.

reaction | equation | compartment | EC | gene rule | PMID
2,3-Cyclic UMP 3-nucleotidohydrolase | 2,3-cyclic UMP(1-) + H2O => 3-UMP(2-) + H+ | cytosol | 3.1.4.16 | I894_RS11680 or I894_RS07855 | -
2,3-Cyclic CMP 3-nucleotidohydrolase | 2,3-Cyclic CMP + H2O => 3-cmp + H+ | cytosol | 3.1.4.16 | I894_RS11680 or I894_RS07855 | -
2,3-Cyclic AMP 3-nucleotidohydrolase | 2,3-Cyclic AMP + H2O => 3-AMP(2-) + H+ | cytosol | 3.1.4.16 | I894_RS07855 or I894_RS11680 | -
2,3-Cyclic GMP 3-nucleotidohydrolase | 2,3-Cyclic GMP + H2O => 3-GMP + H+ | cytosol | 3.1.4.16 | I894_RS07855 or I894_RS11680 | -
Adenylate Kinase | AMP + ATP <=> 2 ADP | cytosol | 2.7.4.3 | 1303785.3.159_17.peg | -
adenylate kinase (Inorganic triphosphate) | AMP + triphosphate(5-) <=> ADP + Diphosphate | cytosol | 2.7.4.3 | I894_RS04875 | -
Adentylate Kinase (GTP) | AMP + GTP <=> ADP + GDP | cytosol | 2.7.4.10, 2.7.4.4 | 1303785.3.159_17.peg | -
Adenylate Cyclase | ATP => 3,5-cyclic AMP(1-) + Diphosphate | cytosol | 4.6.1.1 | I894_RS11580 or I894_RS11580 | -
ADPribose Diphosphatase | ADPribose + H2O => AMP + 2 H+ + alpha-D-Ribose 5-phosphate | cytosol | 3.6.1.13 | I894_RS14465 | -
3, 5-Bisphosphate Nucleotidase | H2O + adenosine 3,5-bismonophosphate(4-) => AMP + phosphate | cytosol | 3.1.3.7, 3.1.3.97 | - | -
ATPcytidine 5-Phosphotransferase | ATP + Cytidine => ADP + CMP + H+ | cytosol | 2.7.1.213, 2.7.1.48 | I894_RS15000 | -
cytidine kinase (GTP) | Cytidine + GTP => CMP + GDP + H+ | cytosol | 2.7.1.213, 2.7.1.48 | I894_RS15000 | -
Cytidylate Kinase (CMP) | ATP + CMP <=> ADP + CDP | cytosol | 2.7.4.14, 2.7.4.25 | I894_RS14050 | -
adenylate kinase (CTP) | AMP + CTP <=> ADP + CDP | cytosol | - | 1303785.3.159_17.peg | -
Nucleoside-Diphosphate Kinase (ATP:CDP) | ATP + CDP <=> ADP + CTP | cytosol | 2.7.4.6 | I894_RS14010 | -
ribonucleoside-triphosphate reductase (CTP) | CTP + Reduced thioredoxin => dCTP + H2O + Oxidized thioredoxin | cytosol | 1.17.4.2 | I894_RS06830 | -
adenylate kinase (dCTP) | AMP + dCTP <=> ADP + dCDP | cytosol | - | 1303785.3.159_17.peg | -
Cytidylate Kinase (dCMP) | ATP + dCMP <=> ADP + dCDP | cytosol | 2.7.4.13, 2.7.4.14, 2.7.4.25 | I894_RS14050 | -
Nucleoside-Diphosphate Kinase (ATP:dCDP) | ATP + dCDP <=> ADP + dCTP | cytosol | 2.7.4.6 | I894_RS14010 | -
Ribonucleoside-Diphosphate Reductase (CDP) | CDP + Reduced thioredoxin => dCDP + H2O + Oxidized thioredoxin | cytosol | 1.17.4.1 | I894_RS10695 and I894_RS10705 and I894_RS10700 | -
Deoxyuridine Kinase (ATP:Deoxyuridine) | ATP + Deoxyuridine => ADP + dUMP + H+ | cytosol | 2.7.1.145, 2.7.1.21 | I894_RS04345 | -
Thymidylate Synthase | dUMP + 5,10-Methylenetetrahydrofolate => 7,8-Dihydrofolate + dTMP | cytosol | 2.1.1.45 | 1303785.3.1968_20.peg | -
DTMP Kinase | ATP + dTMP => ADP + dTDP | cytosol | 2.7.4.12, 2.7.4.13, 2.7.4.9 | I894_RS09405 | -
adenylate kinase (dTTP) | AMP + dTTP <=> ADP + dTDP | cytosol | - | 1303785.3.159_17.peg | -
Nucleoside-Diphosphate Kinase (ATP:dTDP) | ATP + dTDP <=> ADP + dTTP | cytosol | 2.7.4.6 | I894_RS14010 | -
Deoxyuridine Phosphorylase | Deoxyuridine + phosphate <=> 2-Deoxy-D-ribose 1-phosphate + uracil | cytosol | 2.4.2.1, 2.4.2.2, 2.4.2.3, 2.4.2.4 | (I894_RS04440 or I894_RS07810) or I894_RS04430 | -
Inosine hydrolase | H2O + Inosine => Hypoxanthine + D-ribose | cytosol | 3.2.2.8 | I894_RS08305 | -
Nucleoside-Diphosphate Kinase (ATP:GDP) | ATP + GDP <=> ADP + GTP | cytosol | 2.7.4.6 | I894_RS14010 | -
Nucleoside-Diphosphate Kinase (ATP:UDP) | ATP + UDP <=> ADP + UTP | cytosol | 2.7.4.6 | 1303785.3.2008_16.peg | -
CTP Synthase (NH3) | ATP + Ammonium + UTP => ADP + CTP + 2 H+ + phosphate | cytosol | 6.3.4.2 | I894_RS04385 | -
UTPcytidine 5-phosphotransferase | Cytidine + UTP => CMP + H+ + UDP | cytosol | 2.7.1.48 | I894_RS15000 | -
ribonucleoside-triphosphate reductase (UTP) | Reduced thioredoxin + UTP => dUTP + H2O + Oxidized thioredoxin | cytosol | 1.17.4.2 | I894_RS06830 | -
adenylate kinase (dUTP) | AMP + dUTP <=> ADP + dUDP | cytosol | - | 1303785.3.159_17.peg | -
Nucleoside-Diphosphate Kinase (ATP:dUDP) | ATP + dUDP <=> ADP + dUTP | cytosol | 2.7.4.6 | I894_RS14010 | -
Uridine triphosphate:AMP phosphotransferase | AMP + UTP <=> ADP + UDP | cytosol | 2.7.4.10 | 1303785.3.159_17.peg | -
5-Nucleotidase (AMP) | AMP + H2O => Adenosine + phosphate | cytosol | 3.1.3.5 | I894_RS07400 | -
Purine-Nucleoside Phosphorylase (Adenosine) | Adenosine + phosphate <=> Adenine + alpha-D-Ribose 1-phosphate | cytosol | 2.4.2.1 | I894_RS04440 or I894_RS07810 | -
Purine-Nucleoside Phosphorylase (Xanthosine) | phosphate + xanthosine <=> alpha-D-Ribose 1-phosphate + Xanthine | cytosol | 2.4.2.-, 2.4.2.1 | I894_RS04440 or I894_RS07810 | -
Ribonucleoside-Diphosphate Reductase (ADP) | ADP + Reduced thioredoxin => dADP + H2O + Oxidized thioredoxin | cytosol | 1.17.4.1 | I894_RS10705 and I894_RS10695 and I894_RS10700 | -
adenylate kinase (dATP) | AMP + dATP <=> ADP + dADP | cytosol | - | 1303785.3.159_17.peg | -
guanylate kinase (GMPdATP) | dATP + GMP <=> dADP + GDP | cytosol | 2.7.4.8 | I894_RS12590 | -
Nucleoside-Diphosphate Kinase (ATP:dADP) | ATP + dADP <=> ADP + dATP | cytosol | 2.7.4.6 | I894_RS14010 | -
ATP:AMP Phosphotransferase Ec:2.7.4.11 | ATP + dAMP(2-) <=> ADP + dADP | cytosol | 2.7.4.11 | I894_RS04875 | -
Ribonucleoside-Diphosphate Reductase (GDP) | GDP + Reduced thioredoxin => dGDP + H2O + Oxidized thioredoxin | cytosol | 1.17.4.1 | I894_RS10695 and I894_RS10705 and I894_RS10700 | -
adenylate kinase (dGTP) | AMP + dGTP <=> ADP + dGDP | cytosol | - | 1303785.3.159_17.peg | -
Deoxyguanylate Kinase (dGMP:ATP) | ATP + dGMP <=> ADP + dGDP | cytosol | 2.7.4.12, 2.7.4.13, 2.7.4.8 | I894_RS12590 | -
Nucleoside-Diphosphate Kinase (ATP:dGDP) | ATP + dGDP <=> ADP + dGTP | cytosol | 2.7.4.6 | I894_RS14010 | -
Ribonucleoside-Diphosphate Reductase (UDP) | Reduced thioredoxin + UDP => dUDP + H2O + Oxidized thioredoxin | cytosol | 1.17.4.1 | I894_RS10705 and I894_RS10695 and I894_RS10700 | -
ribonucleoside-triphosphate reductase (ATP) | ATP + Reduced thioredoxin => dATP + H2O + Oxidized thioredoxin | cytosol | 1.17.4.2 | I894_RS06830 | -
ribonucleoside-triphosphate reductase (GTP) | GTP + Reduced thioredoxin => dGTP + H2O + Oxidized thioredoxin | cytosol | 1.17.4.2 | I894_RS06830 | -
Thymidine Kinase (ATP:Thymidine) | ATP + Thymidine => ADP + dTMP + H+ | cytosol | 2.7.1.145, 2.7.1.21 | I894_RS04345 | -
uridylate kinase (UMP) | ATP + UMP => ADP + UDP | cytosol | 2.7.4.22 | - | -
Adenylosuccinate Synthase | L-aspartate + GTP + IMP => N6-(1,2-Dicarboxyethyl)-AMP + GDP + 2 H+ + phosphate | cytosol | 6.3.4.4 | 1303785.3.670.peg | -
ITPcytidine 5-phosphotransferase | Cytidine + ITP(3-) => CMP + H+ + IDP(3-) | cytosol | 2.7.4.14 | I894_RS14050 | -
Nucleoside-Diphosphate Kinase (ATP:IDP) | ATP + IDP(3-) <=> ADP + ITP(3-) | cytosol | 2.7.4.6 | I894_RS14010 | -
Deoxyadenosine Kinase | ATP + 2-deoxyadenosine => ADP + dAMP(2-) + H+ | cytosol | 2.7.1.145, 2.7.1.74, 2.7.1.76 | (I894_RS09845 or I894_RS09840) and (I894_RS09840 or I894_RS09845) | -
5-Nucleotidase (dAMP) | dAMP(2-) + H2O => 2-deoxyadenosine + phosphate | cytosol | 3.1.3.5, 3.1.3.89 | I894_RS07400 | -
Guanylate Kinase (GMP:ATP) | ATP + GMP <=> ADP + GDP | cytosol | 2.7.4.8 | I894_RS12590 | -
GMP Reductase | GMP + 2 H+ + NADPH => IMP + NADP+ + Ammonium | cytosol | 1.7.1.7 | 1303785.3.1860.peg | -
IMP Dehydrogenase | H2O + IMP + NAD+ => H+ + NADH + Xanthosine 5-phosphate | cytosol | 1.1.1.205 | 1303785.3.1004_21.peg | -
GMP Synthase | ATP + L-glutamine + H2O + Xanthosine 5-phosphate => AMP + L-glutamate + GMP + 2 H+ + Diphosphate | cytosol | 6.3.5.2 | 1303785.3.1003_17.peg | -
5-Nucleotidase (GMP) | GMP + H2O => Guanosine + phosphate | cytosol | 3.1.3.5 | I894_RS07400 | -
Guanosine ribohydrolase | Guanosine + H2O => Guanine + D-ribose | cytosol | 3.2.2.1 | I894_RS08305 | -
5-Nucleotidase (XMP) | H2O + Xanthosine 5-phosphate => phosphate + xanthosine | cytosol | 3.1.3.5 | I894_RS07400 | -
Xanthosine hydrolase | H2O + xanthosine => D-ribose + Xanthine | cytosol | 3.2.2.8 | I894_RS08305 | -
5-Nucleotidase (dGMP) | dGMP + H2O => Deoxyguanosine + phosphate | cytosol | 3.1.3.5, 3.1.3.89 | I894_RS07400 | -
ATP:Deoxyguanosine 5-Phosphotransferase | ATP + Deoxyguanosine => ADP + dGMP + H+ | cytosol | 2.7.1.113 | (I894_RS09840 or I894_RS09845) and (I894_RS09840 or I894_RS09845) | -

Genes: I894_RS11680, I894_RS07855, 1303785.3.159_17.peg, I894_RS04875, I894_RS11580, I894_RS14465, 1303785.3.670.peg, I894_RS04385, I894_RS15000, I894_RS14050, I894_RS09845, I894_RS09840, I894_RS12590, I894_RS09405, I894_RS04345, I894_RS04440, I894_RS07810, I894_RS04430, 1303785.3.1860.peg, 1303785.3.1003_17.peg, I894_RS08305, 1303785.3.1004_21.peg, I894_RS14010, 1303785.3.2008_16.peg, I894_RS07400, I894_RS10705, I894_RS10695, I894_RS10700, I894_RS06830, 1303785.3.1968_20.peg